Cardiolipin Biosynthesis CL(14:0/i-16:0/i-17:0/21:0) (SMP0278119)

Organism: Mus musculus
Category: Metabolite Pathway / Metabolic

Description
Cardiolipin (CL) is an important component of the inner mitochondrial membrane where it constitutes about 20% of the total lipid composition. It is essential for the optimal function of numerous enzymes that are involved in mitochondrial energy metabolism (Wikipedia). Cardiolipin biosynthesis occurs mainly in the mitochondria, but there also exists an alternative synthesis route for CDP-diacylglycerol that takes place in the endoplasmic reticulum. This second route may supplement this pathway. All membrane-localized enzymes are coloured dark green in the image. First, dihydroxyacetone phosphate (or glycerone phosphate) from glycolysis is used by the cytosolic enzyme glycerol-3-phosphate dehydrogenase [NAD(+)] to synthesize sn-glycerol 3-phosphate. Second, the mitochondrial outer membrane enzyme glycerol-3-phosphate acyltransferase esterifies an acyl-group to the sn-1 position of sn-glycerol 3-phosphate to form 1-acyl-sn-glycerol 3-phosphate (lysophosphatidic acid or LPA). Third, the enzyme 1-acyl-sn-glycerol-3-phosphate acyltransferase converts LPA into phosphatidic acid (PA or 1,2-diacyl-sn-glycerol 3-phosphate) by esterifying an acyl-group to the sn-2 position of the glycerol backbone. PA is then transferred to the inner mitochondrial membrane to continue cardiolipin synthesis. Fourth, magnesium-dependent phosphatidate cytidylyltransferase catalyzes the conversion of PA into CDP-diacylglycerol. Fifth, CDP-diacylglycerol--glycerol-3-phosphate 3-phosphatidyltransferase synthesizes phosphatidylglycerophosphate (PGP). Sixth, phosphatidylglycerophosphatase and protein-tyrosine phosphatase dephosphorylates PGP to form phosphatidylglycerol (PG). Last, cardiolipin synthase catalyzes the synthesis of cardiolipin by transferring a phosphatidyl group from a second CDP-diacylglycerol to PG. It requires a divalent metal cation cofactor.

References
PMID 3027100, PMID 3755721, PMID 3015943, PMID 1721057, PMID 16682971, PMID 16141072